Galactose metabolism - Burkholderia mallei 2000031063
KEGG pathway bmai00052
Organism: Burkholderia mallei 2000031063 (Prokaryotes > Bacteria > Betaproteobacteria > Burkholderia)
Projected from a reference pathway through KEGG orthologs, so not all of it need apply to this organism.
Class: Metabolism > Carbohydrate metabolism

Galactonate degradation, De Ley-Doudoroff pathway, galactonate => glycerate-3P (module M00552, complete in this genome):
Step 1: D-Galactonate => 2-Dehydro-3-deoxy-D-galactonate. D-Galactonate <=> 2-Dehydro-3-deoxy-D-galactonate + H2O (R03033, EC 4.2.1.6). Catalysed by galactonate dehydratase: DM57_2284.
Step 2: 2-Dehydro-3-deoxy-D-galactonate => 2-Dehydro-3-deoxy-6-phospho-D-galactonate. ATP + 2-Dehydro-3-deoxy-D-galactonate <=> ADP + 2-Dehydro-3-deoxy-6-phospho-D-galactonate (R03387, EC 2.7.1.58). Catalysed by 2-dehydro-3-deoxygalactonokinase: DM57_1259.
Step 3: 2-Dehydro-3-deoxy-6-phospho-D-galactonate => D-Glyceraldehyde 3-phosphate. 2-Dehydro-3-deoxy-6-phospho-D-galactonate <=> Pyruvate + D-Glyceraldehyde 3-phosphate (R01064, EC 4.1.2.21). Catalysed by 2-dehydro-3-deoxyphosphogalactonate aldolase: DM57_1258.
Step 4: D-Glyceraldehyde 3-phosphate => 3-Phospho-D-glyceroyl phosphate. D-Glyceraldehyde 3-phosphate + Orthophosphate + NAD+ <=> 3-Phospho-D-glyceroyl phosphate + NADH + H+ (R01061, EC 1.2.1.12). Catalysed by glyceraldehyde 3-phosphate dehydrogenase (phosphorylating): gapA (DM57_1240).
Step 5: 3-Phospho-D-glyceroyl phosphate => 3-Phospho-D-glycerate. ATP + 3-Phospho-D-glycerate <=> ADP + 3-Phospho-D-glyceroyl phosphate (R01512, EC 2.7.2.3). Catalysed by phosphoglycerate kinase: DM57_2322.

Galactose degradation, Leloir pathway, galactose => alpha-D-glucose-1P (module M00632, partly present):
Step 1: D-Galactose <=> alpha-D-Galactose (R10619, EC 5.1.3.3). Catalysed by aldose 1-epimerase: DM57_1252.
Step 2: alpha-D-Galactose => alpha-D-Galactose 1-phosphate. Reaction R01092. No gene is listed for this step.
Step 3: alpha-D-Galactose 1-phosphate + UDP-glucose <=> UDP-alpha-D-galactose + D-Glucose 1-phosphate. Reaction R00955. No gene is listed for this step.
Step 4: UDP-alpha-D-galactose <=> UDP-glucose. UDP-glucose <=> UDP-alpha-D-galactose (R00291, EC 5.1.3.2). Catalysed by UDP-glucose 4-epimerase: DM57_974.

Further reactions:
Galactitol => D-Tagatose. Galactitol + NAD+ <=> D-Tagatose + NADH + H+ (R02928, EC 1.1.1.16). Catalysed by galactitol 2-dehydrogenase / sorbitol dehydrogenase: DM57_2356.
D-Tagatose 6-phosphate <=> D-Tagatose 1,6-bisphosphate. D-Tagatose 6-phosphate + ATP <=> D-Tagatose 1,6-bisphosphate + ADP (R03236, EC 2.7.1.11). Catalysed by 6-phosphofructokinase 2: DM57_05555.
D-Tagatose 1,6-bisphosphate <=> Glycerone phosphate + D-Glyceraldehyde 3-phosphate (R01069, EC 4.1.2.40). Catalysed by D-tagatose-1,6-bisphosphate aldolase subunit GatZ/KbaZ: DM57_2358.
D-Tagatose 6-phosphate <=> D-Tagatose 1,6-bisphosphate. CTP + D-Tagatose 6-phosphate <=> CDP + D-Tagatose 1,6-bisphosphate (R03237, EC 2.7.1.11). Catalysed by 6-phosphofructokinase 2: DM57_05555.
D-Tagatose 6-phosphate <=> D-Tagatose 1,6-bisphosphate. UTP + D-Tagatose 6-phosphate <=> UDP + D-Tagatose 1,6-bisphosphate (R03238, EC 2.7.1.11). Catalysed by 6-phosphofructokinase 2: DM57_05555.
D-Tagatose 6-phosphate <=> D-Tagatose 1,6-bisphosphate. ITP + D-Tagatose 6-phosphate <=> IDP + D-Tagatose 1,6-bisphosphate (R03239, EC 2.7.1.11). Catalysed by 6-phosphofructokinase 2: DM57_05555.
D-Galactose => D-Galactonate. D-Galactose + Oxygen + H2O <=> D-Galactonate + Hydrogen peroxide (R01098, EC 1.1.3.9). Catalysed by galactose oxidase: DM57_2911.
alpha-D-Glucose <=> alpha-D-Glucose 6-phosphate. ATP + alpha-D-Glucose <=> ADP + alpha-D-Glucose 6-phosphate (R01786, EC 2.7.1.2). Catalysed by glucokinase: DM57_915.
D-Glucose 1-phosphate <=> UDP-glucose. UTP + D-Glucose 1-phosphate <=> Diphosphate + UDP-glucose (R00289, EC 2.7.7.9). Catalysed by UTP--glucose-1-phosphate uridylyltransferase: DM57_07470, DM57_2982.
D-Glucose 1-phosphate <=> alpha-D-Glucose 6-phosphate (R00959, EC 5.4.2.2). Catalysed by phosphomannomutase / phosphoglucomutase: DM57_970.

Modules complete in this genome:
Galactonate degradation, De Ley-Doudoroff pathway, galactonate => glycerate-3P (M00552)
